1238993.3 (emmamglass/PATHGENN): Glycolysis / Gluconeogenesis
Organism: Mycoplasmoides pneumoniae M129-B7
19 reactions and 16 genes.
The model file names no subsystems; reactions are grouped by the subsystem or pathway that their identifiers have in BiGG, VMH, KEGG or MetaCyc, so a group may be only a fragment of its pathway.
Gene identifiers with a prefix, such as phb:HYN04_09505, appear to be sequence matches in KEGG and can belong to other species.

1. ALCOHOL-DEHYDROG-RXN, EC 1.1.1.1, 1.1.1.71
   Ethanol + NAD ⇌ Acetaldehyde + NADH + H+  (cytosol)
   Genes: phb:HYN04_09505

2. Enzyme N6-(Dihydrolipoyl)Lysine:Nad+ Oxidoreductase; Dihydrolipoyl Dehydrogenase, EC 1.8.1.4
   Dihydrolipoamide-E + NAD ⇌ Enzyme N6-(lipoyl)lysine + NADH + H+  (cytosol)
   Genes: mpn:MPN390

3. (S)-Lactate:NAD+ oxidoreductase, EC 1.1.1.27
   L-Lactate + NAD ⇌ NADH + Pyruvate + H+  (cytosol)
   Genes: mpj:MPNE_0786

4. ATP:pyruvate 2-O-phosphotransferase, EC 2.7.1.40
   ADP + Phosphoenolpyruvate + H+ ⇌ ATP + Pyruvate  (cytosol)
   Genes: mpn:MPN303

5. pyruvate dehydrogenase E1 component alpha subunit, EC 1.2.4.1, 2.2.1.6, 4.1.1.1
   TPP + Pyruvate + H+ → 2-Hydroxyethyl-ThPP + CO2  (cytosol)
   Genes: mpn:MPN393 or mpn:MPN392

6. 2-(alpha-Hydroxyethyl)thiamine diphosphate:lipoamide, EC 1.2.4.1
   Lipoamide + 2-Hydroxyethyl-ThPP ⇌ TPP + S-Acetyldihydrolipoamide  (cytosol)
   Genes: mpn:MPN393 or mpn:MPN392

7. DIHYDLIPACETRANS-RXN, EC 2.3.1.12
   Acetyl-CoA + Dihydrolipoamide ⇌ S-Acetyldihydrolipoamide + CoA  (cytosol)
   Genes: mpn:MPN391

8. Protein-N(pai)-phosphohistidine:sugar N(pai)-phosphotransferase, EC 2.7.1.69
   ALPHA-D-GLUCOSE + Protein N-pros-phosphohistidine ⇌ 6-O-phosphonato-alpha-D-glucopyranose + Protein histidine  (cytosol)
   Genes: mpm:MPNA2070

9. RXN-6182, EC 5.3.1.9
   6-O-phosphonato-alpha-D-glucopyranose ⇌ 6-O-phosphonato-beta-D-fructofuranose  (cytosol)
   Genes: mpn:MPN250

10. 6-phosphofructokinase, EC 2.7.1.11
   ATP + 6-O-phosphonato-beta-D-fructofuranose ⇌ ADP + H+ + 1,6-di-O-phosphonato-beta-D-fructofuranose  (cytosol)
   Genes: mpn:MPN302

11. 1,6-Diphosphofructose aldolase, EC 4.1.2.13
   1,6-di-O-phosphonato-beta-D-fructofuranose ⇌ Glycerone-phosphate + Glyceraldehyde3-phosphate  (cytosol)
   Genes: mpn:MPN025

12. Triosephosphate Isomerase, EC 5.3.1.1
   Glyceraldehyde3-phosphate ⇌ Glycerone-phosphate  (cytosol)
   Genes: mpn:MPN629

13. 3-phosphoglyceraldehyde dehydrogenase, EC 1.2.1.12, 1.2.1.59
   NAD + Phosphate + Glyceraldehyde3-phosphate ⇌ NADH + H+ + 1,3-Bisphospho-D-glycerate  (cytosol)
   Genes: mpn:MPN430

14. 3-PGK, EC 2.7.2.3
   3-Phosphoglycerate + ATP ⇌ 1,3-Bisphospho-D-glycerate + ADP  (cytosol)
   Genes: mpn:MPN429

15. Phosphoglucose Mutase, EC 5.4.2.2
   Glucose-1-phosphate ⇌ 6-O-phosphonato-alpha-D-glucopyranose  (cytosol)

16. 2-Phospho-D-glycerate 2,3-phosphomutase, EC 5.4.2.1, 5.4.2.11, 5.4.2.12
   3-Phosphoglycerate ⇌ 2-Phospho-D-glycerate  (cytosol)
   Genes: mpn:MPN628

17. 14-3-2-protein, EC 4.2.1.11
   2-Phospho-D-glycerate ⇌ H2O + Phosphoenolpyruvate  (cytosol)
   Genes: mpn:MPN606

18. Glucose-6-Phosphate Isomerase, EC 5.1.3.15, 5.3.1.9
   D-glucose-6-phosphate ⇌ beta-D-Glucose 6-phosphate  (cytosol)
   Genes: mpn:MPN250

19. Glucose-6-Phosphate Isomerase, EC 5.3.1.9
   beta-D-Glucose 6-phosphate ⇌ D-fructose-6-phosphate  (cytosol)
   Genes: mpn:MPN250